One subsystem of SRR9205747.asm1 (Gibbons-Lab/2021_microbiome_course_data), a genome-scale metabolic model of an organism or community that the file does not name: 7 reactions and 6 genes.
The model file names no subsystems; reactions are grouped by the subsystem or pathway that their identifiers have in BiGG, VMH, KEGG or MetaCyc, so a group may be only a fragment of its pathway.

1. GABA transport via ABC system  periplasm
   4-Aminobutanoate [periplasm] + ATP [cytosol] + H2O [cytosol] => 4-Aminobutanoate [cytosol] + ADP [cytosol] + H+ [cytosol] + Phosphate [cytosol]
   Genes: k141_77_11

2. L Alaninylglutamate  LalaLglu  transport via ABC system  periplasm
   L-alanine-L-glutamate [periplasm] + ATP [cytosol] + H2O [cytosol] => L-alanine-L-glutamate [cytosol] + ADP [cytosol] + H+ [cytosol] + Phosphate [cytosol]
   Genes: k141_0_22

3. Carnosine transport via ABC system  periplasm
   ATP [cytosol] + L-Carnosine [periplasm] + H2O [cytosol] => ADP [cytosol] + L-Carnosine [cytosol] + H+ [cytosol] + Phosphate [cytosol]
   Genes: k141_0_22

4. Phenylacetaldehyde transport via ABC system  periplasm
   ATP [cytosol] + H2O [cytosol] + Phenylacetaldehyde [periplasm] => ADP [cytosol] + H+ [cytosol] + Phenylacetaldehyde [cytosol] + Phosphate [cytosol]
   Genes: k141_57_45

5. Phenyl ethylamine transport via ABC system  periplasm
   ATP [cytosol] + H2O [cytosol] + Phenethylamine [periplasm] => ADP [cytosol] + H+ [cytosol] + Phenethylamine [cytosol] + Phosphate [cytosol]
   Genes: k141_57_45

6. Siroheme transport via ABC system  periplasm to cytosol
   ATP [cytosol] + H2O [cytosol] + Siroheme [periplasm] => ADP [cytosol] + H+ [cytosol] + Phosphate [cytosol] + Siroheme [cytosol]
   Genes: k141_34_311 and k141_99_319

7. Urea transport via ABC system (periplasm)
   ATP [cytosol] + H2O [cytosol] + Urea [periplasm] => ADP [cytosol] + H+ [cytosol] + Phosphate [cytosol] + Urea [cytosol]
   Genes: k141_5_136

Subsystem: Transport, ABC system